One subsystem of Lactobacillus curvatus strain KG6 (Tjmoutinho/Lactobacillus), a genome-scale metabolic model of Latilactobacillus curvatus: 6 reactions and 2 genes.
The model file names no subsystems; reactions are grouped by the subsystem or pathway that their identifiers have in BiGG, VMH, KEGG or MetaCyc, so a group may be only a fragment of its pathway.

1. chenodeoxycholoyltaurine amidohydrolase, EC 3.5.1.24, 3.5.1.74
   H2O + Taurochenodeoxycholate <-> Taurine + Chenodiol  (cytosol)
   Genes: 28038__SBML_DOT0SBML_DOT__peg_._1075

2. Taurocholate amidohydrolase, EC 3.5.1.24
   H2O + Taurocholate <-> Taurine + Cholate  (cytosol)
   Genes: 28038__SBML_DOT0SBML_DOT__peg_._1075

3. Glycocholate amidohydrolase, EC 3.5.1.24
   H2O + Glycocholate <-> Glycine + Cholate  (cytosol)
   Genes: 28038__SBML_DOT0SBML_DOT__peg_._1075

4. Glycochenodeoxycholate amidohydrolase, EC 3.5.1.24
   H2O + Glycochenodeoxycholate <-> Glycine + Chenodiol  (cytosol)
   Genes: 28038__SBML_DOT0SBML_DOT__peg_._1075

5. 3alpha,7alpha,12alpha-trihydroxy-5beta-cholanoyl-CoA:propanoyl-CoA C-acyltransferase, EC 2.3.1.176
   Propionyl-CoA + Choloyl-CoA <-> CoA + 3alpha,7alpha,12alpha-Trihydroxy-5beta-24-oxocholestanoyl-CoA  (cytosol)
   Genes: 28038__SBML_DOT0SBML_DOT__peg_._70

6. Propanoyl-CoA:acetyl-CoA C-acyltransferase, EC 2.3.1.176
   Propionyl-CoA + Chenodeoxycholoyl-CoA <-> CoA + 3alpha,7alpha-Dihydroxy-5beta-24-oxocholestanoyl-CoA  (cytosol)
   Genes: 28038__SBML_DOT0SBML_DOT__peg_._70

Subsystem: Primary bile acid biosynthesis